One subsystem of Path2Models BMID000000140824, a genome-scale metabolic model of Bacillus thuringiensis (strain Al Hakam): 26 reactions and 34 genes.
The model assigns no subsystems; reactions are grouped by the KEGG pathway of their KEGG reaction, so a group may be only a fragment of its pathway. Arrows are two-way because the pipeline did not curate directions.

1. selenophosphate:L-seryl-tRNASec selenium transferase, EC 2.9.1.1
   H(+) + phosphate + L-selenocysteinyl-tRNA(Sec) ⇌ selenophosphate + L-seryl-tRNA(Sec)  (intracellular)
   Genes: BALH_4412

2. L-serine:tRNASec ligase (AMP-forming), EC 6.1.1.11
   H(+) + ATP + L-serine + tRNA(Sec) ⇌ diphosphate(3-) + AMP + L-seryl-tRNA(Sec)  (intracellular)
   Genes: BALH_0013

3. L-Isoleucine:tRNA(Ile) ligase (AMP-forming), EC 6.1.1.5
   H(+) + diphosphate(3-) + AMP + L-isoleucyl-tRNA(Ile) ⇌ L-isoleucine zwitterion + ATP + tRNA(Ile)  (intracellular)
   Genes: BALH_1940 or BALH_3526

4. L-Asparagine:tRNA(Asn) ligase (AMP-forming), EC 6.1.1.22
   H(+) + diphosphate(3-) + AMP + Asn-tRNA(Asn) ⇌ L-asparagine zwitterion + ATP + tRNA(Asn)  (intracellular)
   Genes: BALH_4140

5. L-Aspartate:tRNAAsp ligase (AMP-forming), EC 6.1.1.-, 6.1.1.23
   ATP + L-aspartate(1-) + tRNA(Asn) ⇌ diphosphate(3-) + AMP + L-aspartyl-tRNA(Asn)  (intracellular)
   Genes: BALH_1944

6. L-Aspartate:tRNA(Asp) ligase (AMP-forming), EC 6.1.1.12, 6.1.1.23
   ATP + L-aspartate(1-) + tRNA(Asp) ⇌ diphosphate(3-) + AMP + L-aspartyl-tRNA(Asn)  (intracellular)
   Genes: BALH_3984 or BALH_1944

7. Asp-tRNA(Asn):L-glutamine amido-ligase (ADP-forming), EC 6.3.5.6
   H2O + ATP + L-glutamine zwitterion + L-aspartyl-tRNA(Asn) ⇌ 2 H(+) + ADP + L-glutamate + Asn-tRNA(Asn) + phosphate  (intracellular)
   Genes: BALH_0312 or BALH_0313 or BALH_0314

8. Glu-tRNA(Gln):L-glutamine amido-ligase(ADP-forming), EC 6.3.5.7
   H2O + ATP + L-glutamine zwitterion + L-glutamyl-tRNA(Glu) ⇌ 2 H(+) + ADP + L-glutamate + Gln-tRNA(Gln) + phosphate  (intracellular)
   Genes: BALH_0312 or BALH_0313 or BALH_0314

9. L-Glutamate:tRNA(Gln) ligase (AMP-forming), EC 6.1.1.24
   H(+) + ATP + tRNA(Gln) + L-glutamate ⇌ diphosphate(3-) + AMP + L-glutamyl-tRNA(Glu)  (intracellular)
   Genes: BALH_0087

10. L-glutamate:tRNA(Glu) ligase (AMP-forming), EC 6.1.1.17, 6.1.1.24
   ATP + L-glutamate + tRNA(Glu) ⇌ diphosphate(3-) + AMP + L-glutamyl-tRNA(Glu)  (intracellular)
   Genes: BALH_0087

11. L-Histidine:tRNA(His) ligase (AMP-forming), EC 6.1.1.21
   H(+) + diphosphate(3-) + AMP + L-histidyl-tRNA(His) ⇌ L-histidine zwitterion + ATP + tRNA(His)  (intracellular)
   Genes: BALH_3000 or BALH_3985

12. L-Phenylalanine:tRNA(Ala) ligase (AMP-forming), EC 6.1.1.20
   H(+) + diphosphate(3-) + AMP + L-phenylalanyl-tRNA(Phe) ⇌ ATP + tRNA(Phe) + L-phenylalanine  (intracellular)
   Genes: BALH_4141 or BALH_4142

13. L-Arginine:tRNA(Arg) ligase (AMP-forming), EC 6.1.1.19
   2 H(+) + diphosphate(3-) + AMP + Arg-tRNA(Arg) ⇌ ATP + L-argininium(1+) + tRNA(Arg)  (intracellular)
   Genes: BALH_1936 or BALH_4860

14. L-Cysteine:tRNA(Cys) ligase (AMP-forming), EC 6.1.1.16
   H(+) + ATP + L-cysteine zwitterion + tRNA(Cys) ⇌ diphosphate(3-) + AMP + L-cysteinyl-tRNA(Cys)  (intracellular)
   Genes: BALH_0089

15. glycine:tRNA(Gly) ligase (AMP-forming), EC 6.1.1.14
   H(+) + diphosphate(3-) + AMP + glycyl-tRNA(Gly) ⇌ glycine + ATP + tRNA(Gly)  (intracellular)
   Genes: BALH_4454

16. L-Serine:tRNA(Ser) ligase (AMP-forming), EC 6.1.1.11
   H(+) + diphosphate(3-) + AMP + L-seryl-tRNA(Ser) ⇌ ATP + L-serine + tRNA(Ser)  (intracellular)
   Genes: BALH_0013

17. L-Methionine:tRNAMet ligase (AMP-forming), EC 6.1.1.10
   H(+) + diphosphate(3-) + AMP + Met-tRNA(Met) ⇌ ATP + L-methionine zwitterion + tRNA(Met)  (intracellular)
   Genes: BALH_0034 or BALH_4573

18. L-Valine:tRNAVal ligase (AMP-forming), EC 6.1.1.9
   H(+) + diphosphate(3-) + AMP + L-valyl-tRNA(Val) ⇌ L-valine zwitterion + ATP + tRNA(Val)  (intracellular)
   Genes: BALH_4051

19. L-Alanine:tRNA(Ala) ligase (AMP-forming), EC 6.1.1.7
   H(+) + diphosphate(3-) + AMP + Ala-tRNA(Ala) ⇌ ATP + L-alanine zwitterion + tRNA(Ala)  (intracellular)
   Genes: BALH_3972

20. L-Lysine:tRNALys ligase (AMP-forming), EC 6.1.1.6
   H(+) + ATP + L-lysinium(1+) + MNXM95609 ⇌ diphosphate(3-) + AMP + L-lysyl-tRNA(Lys)  (intracellular)
   Genes: BALH_0075 or BALH_2333

21. L-Leucine:tRNA(Leu) ligase (AMP-forming), EC 6.1.1.4
   H(+) + diphosphate(3-) + AMP + Leu-tRNA(Leu) ⇌ L-leucine zwitterion + ATP + tRNA(Leu)  (intracellular)
   Genes: BALH_4313

22. L-Threonine:tRNA(Thr) ligase (AMP-forming), EC 6.1.1.3
   H(+) + diphosphate(3-) + AMP + L-threonyl-tRNA(Thr) ⇌ L-threonine zwitterion + ATP + tRNA(Thr)  (intracellular)
   Genes: BALH_2125 or BALH_4160

23. L-Tryptophan -tRNA(Trp) ligase (AMP-forming), EC 6.1.1.2
   H(+) + diphosphate(3-) + AMP + L-tryptophyl-tRNA(Trp) ⇌ ATP + tRNA(Trp) + L-tryptophan zwitterion  (intracellular)
   Genes: BALH_1041

24. L-Tyrosine:tRNA(Tyr) ligase (AMP-forming), EC 6.1.1.1
   H(+) + diphosphate(3-) + AMP + L-tyrosyl-tRNA(Tyr) ⇌ ATP + L-tyrosine zwitterion + tRNA(Tyr)  (intracellular)
   Genes: BALH_4238 or BALH_4603

25. L-proline:tRNA(Pro) ligase (AMP-forming), EC 6.1.1.15
   H(+) + diphosphate(3-) + AMP + L-prolyl-tRNA(Pro) ⇌ L-proline + ATP + tRNA(Pro)  (intracellular)
   Genes: BALH_0396 or BALH_3449

26. 10-Formyltetrahydrofolate:L-methionyl-tRNA N-formyltransferase, EC 2.1.2.9
   (6S)-5,6,7,8-tetrahydrofolate + N-formylmethionyl-tRNA(fMet) ⇌ 10-formyltetrahydrofolate(2-) + Met-tRNA(Met)  (intracellular)
   Genes: BALH_3497

Subsystem: Aminoacyl-tRNA biosynthesis